# Quorum sensing - Rhodopseudomonas palustris DX-1
KEGG pathway rpx02024
Organism: Rhodopseudomonas palustris DX-1 (Prokaryotes > Bacteria > Alphaproteobacteria > Rhodopseudomonas)
Projected from a reference pathway through KEGG orthologs, so not all of it need apply to this organism.
Only part of this genome's gene assignments is listed here.
Class: Cellular Processes > Cellular community - prokaryotes

Genes:
- Rpdx1_0027: phospho-2-dehydro-3-deoxyheptonate aldolase [K01626; EC 2.5.1.54]
- Rpdx1_3522: phospho-2-dehydro-3-deoxyheptonate aldolase [K01626; EC 2.5.1.54]
- Rpdx1_0593: AMP-dependent synthetase and ligase [K01897; EC 6.2.1.3]
- Rpdx1_1634: dicarboxylate/CoA ligase PimA [K01897; EC 6.2.1.3]
- Rpdx1_3166: AMP-dependent synthetase and ligase [K01897; EC 6.2.1.3]
- Rpdx1_3383: AMP-dependent synthetase and ligase [K01897; EC 6.2.1.3]
- Rpdx1_3765: AMP-dependent synthetase and ligase [K01897; EC 6.2.1.3]
- Rpdx1_4071: AMP-dependent synthetase and ligase [K01897; EC 6.2.1.3]
- Rpdx1_4302: AMP-dependent synthetase and ligase [K01897; EC 6.2.1.3]
- Rpdx1_4486: AMP-dependent synthetase and ligase [K01897; EC 6.2.1.3]
- Rpdx1_5010: AMP-dependent synthetase and ligase [K01897; EC 6.2.1.3]
- Rpdx1_1630: ABC transporter related protein [K01995]
- Rpdx1_2144: ABC transporter related protein [K01995]
- Rpdx1_4120: ABC transporter related protein [K01995]
- Rpdx1_3741: ABC transporter related protein [K01996]
- Rpdx1_3779: ABC transporter related protein [K01996]
- Rpdx1_4279: inner-membrane translocator [K01997]
- Rpdx1_0139: Extracellular ligand-binding receptor [K01999]
- Rpdx1_0661: Extracellular ligand-binding receptor [K01999]
- Rpdx1_3743: Extracellular ligand-binding receptor [K01999]
- Rpdx1_4614: Extracellular ligand-binding receptor [K01999]
- Rpdx1_0101: oligopeptide/dipeptide ABC transporter, ATPase subunit [K02031]
- Rpdx1_1387: extracellular solute-binding protein family 5 [K02035]
- Rpdx1_0541: preprotein translocase, SecA subunit [K03070; EC 7.4.2.8]
- Rpdx1_0390: signal recognition particle protein [K03106; EC 3.6.5.4]
- Rpdx1_4950: integral membrane sensor signal transduction histidine kinase [K07645; EC 2.7.13.3]
- Rpdx1_2777: riboflavin biosynthesis protein RibD [K11752; EC 3.5.4.26, 1.1.1.193]
- Rpdx1_0306: autoinducer synthesis protein [K18096; EC 2.3.1.228, 2.3.1.229, 2.3.1.-]
- Rpdx1_2086: autoinducer synthesis protein [K18096; EC 2.3.1.228, 2.3.1.229, 2.3.1.-]
- Rpdx1_1569: acriflavin resistance protein [K18307]
- Rpdx1_0571: P-type conjugative transfer ATPase TrbB [K20527; EC 7.4.2.8]
- Rpdx1_0846: P-type conjugative transfer ATPase TrbB [K20527; EC 7.4.2.8]
- Rpdx1_0914: P-type conjugative transfer ATPase TrbB [K20527; EC 7.4.2.8]
- Rpdx1_3283: P-type conjugative transfer ATPase TrbB [K20527; EC 7.4.2.8]
- Rpdx1_0574: CagE, TrbE, VirB component of type IV transporter system, conserved region [K20530; EC 7.4.2.8]
- Rpdx1_0849: CagE, TrbE, VirB component of type IV transporter system, conserved region [K20530; EC 7.4.2.8]
- Rpdx1_0917: AAA ATPase [K20530; EC 7.4.2.8]
- Rpdx1_3280: CagE, TrbE, VirB component of type IV transporter system, conserved region [K20530; EC 7.4.2.8]
- Rpdx1_0582: Acyl-homoserine-lactone synthase [K22955; EC 2.3.1.184]
